One subsystem of EMBL GEMs Mogibacterium timidum ATCC 33093, a genome-scale metabolic model of Mogibacterium timidum ATCC 33093: 6 reactions and 4 genes.
The model file names no subsystems; reactions are grouped by the subsystem or pathway that their identifiers have in BiGG, VMH, KEGG or MetaCyc, so a group may be only a fragment of its pathway.

reaction | equation | compartment | EC | gene rule | PMID
Alanine racemase | L-Alanine ⇌ D-Alanine | cytosol | 5.1.1.1 | alr | -
L-alanine transaminase | 2-Oxoglutarate + L-Alanine ⇌ L-Glutamate + Pyruvate | cytosol | 2.6.1.2 | HMPREF0581_RS03060 | -
Aspartate transaminase | 2-Oxoglutarate + L-Aspartate ⇌ L-Glutamate + Oxaloacetate | cytosol | 2.6.1.1 | HMPREF0581_RS03060 | -
L-asparaginase | L-Asparagine + H2O → L-Aspartate + Ammonium | periplasm | 3.5.1.38 | WP_036380877.1 | -
L-asparaginase | L-Asparagine + H2O → L-Aspartate + Ammonium | cytosol | 3.5.1.38 | WP_036380877.1 | -
Asparagine synthetase | L-Aspartate + ATP + Ammonium → AMP + L-Asparagine + H+ + Diphosphate | cytosol | 6.3.1.1 | asnA | -

Subsystem: Alanine and Aspartate Metabolism